# Metabolic pathways - Chitinophaga sancti (part 4 of 8)
KEGG pathway csac01100
Organism: Chitinophaga sancti (Prokaryotes > Bacteria > Bacteroidota > Chitinophaga)
Genes are placed on KEGG's reference pathway by orthology. The organism may not use every step.

[KDO2-lipid A biosynthesis, Raetz pathway, LpxL-LpxM type (module M00060, partly present)]
Step 6: Lipid A disaccharide <=> 2,3,2'3'-Tetrakis(3-hydroxytetradecanoyl)-D-glucosaminyl-1,6-beta-D-glucosamine 1,4'-bisphosphate. ATP + Lipid A disaccharide <=> ADP + 2,3,2'3'-Tetrakis(3-hydroxytetradecanoyl)-D-glucosaminyl-1,6-beta-D-glucosamine 1,4'-bisphosphate (R04657, EC 2.7.1.130). Catalysed by tetraacyldisaccharide 4'-kinase: lpxK (SIO70_21795).
Step 7: 2,3,2'3'-Tetrakis(3-hydroxytetradecanoyl)-D-glucosaminyl-1,6-beta-D-glucosamine 1,4'-bisphosphate <=> 3-Deoxy-D-manno-octulosonyl-lipid IV(A). 2,3,2'3'-Tetrakis(3-hydroxytetradecanoyl)-D-glucosaminyl-1,6-beta-D-glucosamine 1,4'-bisphosphate + CMP-3-deoxy-D-manno-octulosonate <=> 3-Deoxy-D-manno-octulosonyl-lipid IV(A) + CMP (R04658, EC 2.4.99.12). Catalysed by 3-deoxy-D-manno-octulosonic-acid transferase: SIO70_08865.
Step 8: 3-Deoxy-D-manno-octulosonyl-lipid IV(A) <=> KDO2-lipid IVA. 3-Deoxy-D-manno-octulosonyl-lipid IV(A) + CMP-3-deoxy-D-manno-octulosonate <=> KDO2-lipid IVA + CMP (R05074, EC 2.4.99.13). Catalysed by 3-deoxy-D-manno-octulosonic-acid transferase: SIO70_08865.
Step 9: KDO2-lipid IVA <=> Lauroyl-KDO2-lipid IV(A). Dodecanoyl-[acyl-carrier protein] + KDO2-lipid IVA <=> Lauroyl-KDO2-lipid IV(A) + Acyl-carrier protein (R05146, EC 2.3.1.241). Catalysed by Kdo2-lipid IVA lauroyltransferase/acyltransferase: SIO70_06000, SIO70_25185.
Step 10: Lauroyl-KDO2-lipid IV(A) <=> KDO2-lipid A. Reaction R05075. No gene is listed for this step.

[Lysine biosynthesis, succinyl-DAP pathway, aspartate => lysine (module M00016, partly present)]
Step 1: L-Aspartate <=> 4-Phospho-L-aspartate. Reaction R00480 (SIO70_17315, SIO70_31210, thrA), as in step 1 of module M00527.
Step 2: 4-Phospho-L-aspartate <=> L-Aspartate 4-semialdehyde. Reaction R02291 (SIO70_04110), as in step 2 of module M00527.
Step 3: L-Aspartate 4-semialdehyde <=> (2S,4S)-4-Hydroxy-2,3,4,5-tetrahydrodipicolinate. Reaction R10147 (dapA), as in step 3 of module M00527.
Step 4: (2S,4S)-4-Hydroxy-2,3,4,5-tetrahydrodipicolinate <=> 2,3,4,5-Tetrahydrodipicolinate. Reaction R04198 (dapB), as in step 4 of module M00527. Alternatively: Reaction R04199 (dapB), as in step 4 of module M00527.
Step 5: 2,3,4,5-Tetrahydrodipicolinate <=> N-Succinyl-2-L-amino-6-oxoheptanedioate. Succinyl-CoA + 2,3,4,5-Tetrahydrodipicolinate + H2O <=> CoA + N-Succinyl-2-L-amino-6-oxoheptanedioate (R04365, EC 2.3.1.117). Catalysed by 2,3,4,5-tetrahydropyridine-2,6-dicarboxylate N-succinyltransferase: SIO70_14665.
Step 6: N-Succinyl-2-L-amino-6-oxoheptanedioate <=> N-Succinyl-LL-2,6-diaminoheptanedioate. N-Succinyl-LL-2,6-diaminoheptanedioate + 2-Oxoglutarate <=> N-Succinyl-2-L-amino-6-oxoheptanedioate + L-Glutamate (R04475, EC 2.6.1.17). Catalysed by acetylornithine/N-succinyldiaminopimelate aminotransferase: SIO70_29205.
Step 7: N-Succinyl-LL-2,6-diaminoheptanedioate <=> LL-2,6-Diaminoheptanedioate. Reaction R02734. No gene is listed for this step.
Step 8: LL-2,6-Diaminoheptanedioate <=> meso-2,6-Diaminoheptanedioate. Reaction R02735 (dapF), as in step 6 of module M00527.
Step 9: meso-2,6-Diaminoheptanedioate <=> L-Lysine. Reaction R00451 (lysA), as in step 7 of module M00527.

[Methionine biosynthesis, aspartate => homoserine => methionine (module M00017, partly present)]
Step 1: L-Aspartate <=> 4-Phospho-L-aspartate. Reaction R00480 (SIO70_17315, SIO70_31210, thrA), as in step 1 of module M00527.
Step 2: 4-Phospho-L-aspartate <=> L-Aspartate 4-semialdehyde. Reaction R02291 (SIO70_04110), as in step 2 of module M00527.
Step 3: L-Aspartate 4-semialdehyde <=> L-Homoserine. Reaction R01773 (SIO70_11170, thrA), as in step 3 of module M00018. Alternatively: Reaction R01775 (SIO70_11170, thrA), as in step 3 of module M00018.
Step 4: L-Homoserine <=> O-Succinyl-L-homoserine. Succinyl-CoA + L-Homoserine <=> CoA + O-Succinyl-L-homoserine (R01777, EC 2.3.1.46). Catalysed by homoserine O-acetyltransferase/O-succinyltransferase: metX (SIO70_21515).
Step 5: O-Succinyl-L-homoserine <=> L-Cystathionine. Reaction R03260. No gene is listed for this step.
Step 6: From the product of step 3: L-Homoserine <=> O-Phospho-L-homoserine. Reaction R01771 (SIO70_17215), as in step 4 of module M00018.
Step 7: O-Phospho-L-homoserine <=> L-Cystathionine. Reaction R13363. No gene is listed for this step.
Step 8: L-Cystathionine <=> L-Homocysteine. L-Cystathionine + H2O <=> L-Homocysteine + Ammonia + Pyruvate (R01286, EC 4.4.1.13). Catalysed by cysteine-S-conjugate beta-lyase: SIO70_03895, SIO70_20635.
Step 9: L-Homocysteine <=> L-Methionine. 5-Methyltetrahydrofolate + L-Homocysteine <=> Tetrahydrofolate + L-Methionine (R00946, EC 2.1.1.13). Catalysed by 5-methyltetrahydrofolate--homocysteine methyltransferase: metH (SIO70_05725), SIO70_05730. Alternatively: 5-Methyltetrahydropteroyltri-L-glutamate + L-Homocysteine <=> Tetrahydropteroyltri-L-glutamate + L-Methionine (R04405, EC 2.1.1.14). Catalysed by 5-methyltetrahydropteroyltriglutamate--homocysteine methyltransferase: metE (SIO70_28860).

[Cobalamin biosynthesis, anaerobic, uroporphyrinogen III => sirohydrochlorin => cobyrinate a,c-diamide (module M00924, partly present)]
Step 1: Uroporphyrinogen III <=> Precorrin 2. 2 S-Adenosyl-L-methionine + Uroporphyrinogen III <=> 2 S-Adenosyl-L-homocysteine + Precorrin 2 (R03194, EC 2.1.1.107). Catalysed by uroporphyrin-III C-methyltransferase: cobA (SIO70_12890), cobA (SIO70_29555).
Step 2: Precorrin 2 <=> Sirohydrochlorin. Precorrin 2 + NAD+ <=> Sirohydrochlorin + NADH + H+ (R03947, EC 1.3.1.76). Catalysed by precorrin-2 dehydrogenase: SIO70_29550.
Step 3: Sirohydrochlorin <=> Cobalt-sirohydrochlorin. Sirohydrochlorin + Cobalt ion <=> Cobalt-sirohydrochlorin + 2 H+ (R05807, EC 4.99.1.3). Catalysed by sirohydrochlorin cobaltochelatase: SIO70_22125.
Step 4: Cobalt-sirohydrochlorin <=> Cobalt-factor III. Cobalt-sirohydrochlorin + S-Adenosyl-L-methionine <=> Cobalt-factor III + S-Adenosyl-L-homocysteine (R05808, EC 2.1.1.151). Catalysed by precorrin-2/cobalt-factor-2 C20-methyltransferase: cobI (SIO70_22130).
Step 5: Cobalt-factor III <=> Cobalt-precorrin 4. Reaction R11580. No gene is listed for this step.
Step 6: Cobalt-precorrin 4 <=> Cobalt-precorrin 5A. Reaction R05810. No gene is listed for this step.
Step 7: Cobalt-precorrin 5A <=> Cobalt-precorrin 5B. Reaction R07772. No gene is listed for this step.
Step 8: Cobalt-precorrin 5B <=> Cobalt-precorrin 6. Cobalt-precorrin 5B + S-Adenosyl-L-methionine <=> Cobalt-precorrin 6 + S-Adenosyl-L-homocysteine (R07773, EC 2.1.1.195). Catalysed by cobalt-precorrin-5B (C1)-methyltransferase: cbiD (SIO70_22155).
Step 9: Cobalt-precorrin 6 <=> Cobalt-dihydro-precorrin 6. Cobalt-precorrin 6 + NADH + H+ <=> Cobalt-dihydro-precorrin 6 + NAD+ (R05812, EC 1.3.1.106). Catalysed by precorrin-6A/cobalt-precorrin-6A reductase: SIO70_22150.
Step 10: Cobalt-dihydro-precorrin 6 <=> Cobalt-precorrin 7. Cobalt-dihydro-precorrin 6 + S-Adenosyl-L-methionine <=> Cobalt-precorrin 7 + S-Adenosyl-L-homocysteine + CO2 (R07774, EC 2.1.1.196). Catalysed by precorrin-6B C5,15-methyltransferase / cobalt-precorrin-6B C5,C15-methyltransferase: cbiE (SIO70_22140).
Step 11: Cobalt-precorrin 7 <=> Cobalt-precorrin 8. Cobalt-precorrin 7 + S-Adenosyl-L-methionine <=> Cobalt-precorrin 8 + S-Adenosyl-L-homocysteine (R07775, EC 2.1.1.289). Catalysed by precorrin-6B C5,15-methyltransferase / cobalt-precorrin-6B C5,C15-methyltransferase: cbiE.
Step 12: Cobalt-precorrin 8 <=> Cobyrinate. Reaction R05814. No gene is listed for this step.
Step 13: Cobyrinate <=> Cob(II)yrinate a,c diamide. Cobyrinate + 2 L-Glutamine + 2 ATP + 2 H2O <=> Cob(II)yrinate a,c diamide + 2 L-Glutamate + 2 ADP + 2 Orthophosphate (R05815, EC 6.3.5.11). Catalysed by cobyrinic acid a,c-diamide synthase: SIO70_22090.

[Riboflavin biosynthesis, plants and bacteria, GTP => riboflavin/FMN/FAD (module M00125, partly present)]
Step 1: GTP <=> 2,5-Diamino-6-(5-phospho-D-ribosylamino)pyrimidin-4(3H)-one. GTP + 4 H2O <=> Formate + 2,5-Diamino-6-(5-phospho-D-ribosylamino)pyrimidin-4(3H)-one + 2 Orthophosphate (R00425, EC 3.5.4.25). Catalysed by 3,4-dihydroxy 2-butanone 4-phosphate synthase / GTP cyclohydrolase II: SIO70_14795.
Step 2: 2,5-Diamino-6-(5-phospho-D-ribosylamino)pyrimidin-4(3H)-one <=> 5-Amino-6-(5'-phosphoribosylamino)uracil. 2,5-Diamino-6-(5-phospho-D-ribosylamino)pyrimidin-4(3H)-one + H2O <=> 5-Amino-6-(5'-phosphoribosylamino)uracil + Ammonia (R03459, EC 3.5.4.26). Catalysed by diaminohydroxyphosphoribosylaminopyrimidine deaminase / 5-amino-6-(5-phosphoribosylamino)uracil reductase: ribD (SIO70_28835).
Step 3: 5-Amino-6-(5'-phosphoribosylamino)uracil <=> 5-Amino-6-(5'-phospho-D-ribitylamino)uracil. 5-Amino-6-(5'-phospho-D-ribitylamino)uracil + NADP+ <=> 5-Amino-6-(5'-phosphoribosylamino)uracil + NADPH + H+ (R03458, EC 1.1.1.193). Catalysed by diaminohydroxyphosphoribosylaminopyrimidine deaminase / 5-amino-6-(5-phosphoribosylamino)uracil reductase: ribD.
Step 4: 5-Amino-6-(5'-phospho-D-ribitylamino)uracil <=> 5-Amino-6-(1-D-ribitylamino)uracil. Reaction R07280. No gene is listed for this step.
Step 5: New starting compound: D-Ribulose 5-phosphate <=> L-3,4-Dihydroxybutan-2-one 4-phosphate. D-Ribulose 5-phosphate <=> L-3,4-Dihydroxybutan-2-one 4-phosphate + Formate (R07281, EC 4.1.99.12). Catalysed by 3,4-dihydroxy 2-butanone 4-phosphate synthase / GTP cyclohydrolase II: SIO70_14795.
Step 6: 5-Amino-6-(1-D-ribitylamino)uracil + L-3,4-Dihydroxybutan-2-one 4-phosphate <=> 6,7-Dimethyl-8-(D-ribityl)lumazine. 5-Amino-6-(1-D-ribitylamino)uracil + L-3,4-Dihydroxybutan-2-one 4-phosphate <=> 6,7-Dimethyl-8-(D-ribityl)lumazine + 2 H2O + Orthophosphate (R04457, EC 2.5.1.78). Catalysed by 6,7-dimethyl-8-ribityllumazine synthase: ribH (SIO70_17100).
Step 7: 6,7-Dimethyl-8-(D-ribityl)lumazine <=> Riboflavin. 2 6,7-Dimethyl-8-(D-ribityl)lumazine <=> Riboflavin + 5-Amino-6-(1-D-ribitylamino)uracil (R00066, EC 2.5.1.9). Catalysed by riboflavin synthase: SIO70_09625.
Step 8: Riboflavin <=> FMN. ATP + Riboflavin <=> ADP + FMN (R00549, EC 2.7.1.26). Catalysed by riboflavin kinase / FMN adenylyltransferase: SIO70_29040.
Step 9: FMN <=> FAD. ATP + FMN <=> Diphosphate + FAD (R00161, EC 2.7.7.2). Catalysed by riboflavin kinase / FMN adenylyltransferase: SIO70_29040.

[Pimeloyl-ACP biosynthesis, BioC-BioH pathway, malonyl-ACP => pimeloyl-ACP (module M00572, partly present)]
Step 1: Malonyl-[acyl-carrier protein] <=> Malonyl-[acp] methyl ester. Reaction R09543. No gene is listed for this step.
Step 2: Malonyl-[acp] methyl ester <=> 3-Ketoglutaryl-[acp] methyl ester. Malonyl-[acp] methyl ester + Malonyl-[acyl-carrier protein] <=> 3-Ketoglutaryl-[acp] methyl ester + CO2 + Acyl-carrier protein (R10115, EC 2.3.1.179, 2.3.1.41). Catalysed by 3-oxoacyl-[acyl-carrier-protein] synthase I: SIO70_10680, SIO70_10710, SIO70_10735, SIO70_24735, SIO70_31085; 3-oxoacyl-[acyl-carrier-protein] synthase II: fabF, SIO70_06730, SIO70_06740.
Step 3: 3-Ketoglutaryl-[acp] methyl ester <=> 3-Hydroxyglutaryl-[acp] methyl ester. 3-Ketoglutaryl-[acp] methyl ester + NADPH + H+ <=> 3-Hydroxyglutaryl-[acp] methyl ester + NADP+ (R10116, EC 1.1.1.100). Catalysed by 3-oxoacyl-[acyl-carrier protein] reductase: fabG, SIO70_06735, SIO70_08595, SIO70_09950, SIO70_23955, SIO70_26100.
Step 4: 3-Hydroxyglutaryl-[acp] methyl ester <=> Enoylglutaryl-[acp] methyl ester. 3-Hydroxyglutaryl-[acp] methyl ester <=> Enoylglutaryl-[acp] methyl ester + H2O (R10117, EC 4.2.1.59). Catalysed by 3-hydroxyacyl-[acyl-carrier-protein] dehydratase: fabZ, SIO70_10760, SIO70_24740, SIO70_25775.
Step 5: Enoylglutaryl-[acp] methyl ester <=> Glutaryl-[acp] methyl ester. Enoylglutaryl-[acp] methyl ester + NADPH + H+ <=> Glutaryl-[acp] methyl ester + NADP+ (R10118, EC 1.3.1.10). Catalysed by enoyl-[acyl-carrier protein] reductase I: SIO70_31290.
Step 6: Glutaryl-[acp] methyl ester <=> 3-Ketopimeloyl-[acp] methyl ester. Glutaryl-[acp] methyl ester + Malonyl-[acyl-carrier protein] <=> 3-Ketopimeloyl-[acp] methyl ester + CO2 + Acyl-carrier protein (R10119, EC 2.3.1.179, 2.3.1.41). Catalysed by 3-oxoacyl-[acyl-carrier-protein] synthase I: SIO70_10680, SIO70_10710, SIO70_10735, SIO70_24735, SIO70_31085; 3-oxoacyl-[acyl-carrier-protein] synthase II: fabF, SIO70_06730, SIO70_06740.
Step 7: 3-Ketopimeloyl-[acp] methyl ester <=> 3-Hydroxypimeloyl-[acp] methyl ester. 3-Ketopimeloyl-[acp] methyl ester + NADPH + H+ <=> 3-Hydroxypimeloyl-[acp] methyl ester + NADP+ (R10120, EC 1.1.1.100). Catalysed by 3-oxoacyl-[acyl-carrier protein] reductase: fabG, SIO70_06735, SIO70_08595, SIO70_09950, SIO70_23955, SIO70_26100.
Step 8: 3-Hydroxypimeloyl-[acp] methyl ester <=> Enoylpimeloyl-[acp] methyl ester. 3-Hydroxypimeloyl-[acp] methyl ester <=> Enoylpimeloyl-[acp] methyl ester + H2O (R10121, EC 4.2.1.59). Catalysed by 3-hydroxyacyl-[acyl-carrier-protein] dehydratase: fabZ, SIO70_10760, SIO70_24740, SIO70_25775.
Step 9: Enoylpimeloyl-[acp] methyl ester <=> Pimeloyl-[acyl-carrier protein] methyl ester. Enoylpimeloyl-[acp] methyl ester + NADPH + H+ <=> Pimeloyl-[acyl-carrier protein] methyl ester + NADP+ (R10122, EC 1.3.1.10). Catalysed by enoyl-[acyl-carrier protein] reductase I: SIO70_31290.
Step 10: Pimeloyl-[acyl-carrier protein] methyl ester <=> Pimeloyl-[acyl-carrier protein]. Reaction R09725. No gene is listed for this step.

[Heme biosynthesis, bacteria, glutamyl-tRNA => coproporphyrin III => heme (module M00926, partly present)]
Step 1: L-Glutamyl-tRNA(Glu) <=> (S)-4-Amino-5-oxopentanoate. Reaction R04109 (hemA), as in step 2 of module M00121.
Step 2: (S)-4-Amino-5-oxopentanoate <=> 5-Aminolevulinate. Reaction R02272 (hemL), as in step 3 of module M00121.
Step 3: 5-Aminolevulinate <=> Porphobilinogen. Reaction R00036 (hemB), as in step 4 of module M00121.
Step 4: Porphobilinogen <=> Hydroxymethylbilane. Reaction R00084 (hemC), as in step 5 of module M00121.
Step 5: Hydroxymethylbilane <=> Uroporphyrinogen III. Reaction R03165 (SIO70_03845, SIO70_28930), as in step 6 of module M00121.
Step 6: Uroporphyrinogen III <=> Coproporphyrinogen III. Reaction R03197 (hemE), as in step 7 of module M00121.
Step 7: Coproporphyrinogen III <=> Coproporphyrin III. Coproporphyrinogen III + 3 Oxygen <=> Coproporphyrin III + 3 Hydrogen peroxide (R04178, EC 1.3.3.15). Catalysed by protoporphyrinogen/coproporphyrinogen III oxidase: hemG.
Step 8: Coproporphyrin III <=> Fe-coproporphyrin III. Fe-coproporphyrin III + 2 H+ <=> Coproporphyrin III + Fe2+ (R11329, EC 4.99.1.9). Catalysed by protoporphyrin/coproporphyrin ferrochelatase: hemH.
Step 9: Fe-coproporphyrin III <=> Heme. Reaction R11522. No gene is listed for this step.

[Phenylacetate degradation, phenylaxetate => acetyl-CoA/succinyl-CoA (module M00878, partly present)]
Step 1: Phenylacetic acid <=> Phenylacetyl-CoA. ATP + Phenylacetic acid + CoA <=> AMP + Diphosphate + Phenylacetyl-CoA (R02539, EC 6.2.1.30). Catalysed by phenylacetate-CoA ligase: SIO70_10790.
Step 2: Phenylacetyl-CoA <=> 2-(1,2-Epoxy-1,2-dihydrophenyl)acetyl-CoA. Phenylacetyl-CoA + Oxygen + NADPH + H+ <=> 2-(1,2-Epoxy-1,2-dihydrophenyl)acetyl-CoA + H2O + NADP+ (R09838, EC 1.14.13.149). Catalysed by ring-1,2-phenylacetyl-CoA epoxidase subunit PaaA: paaA (SIO70_05240); ring-1,2-phenylacetyl-CoA epoxidase subunit PaaB: SIO70_05245; ring-1,2-phenylacetyl-CoA epoxidase subunit PaaC: paaC (SIO70_05250); ring-1,2-phenylacetyl-CoA epoxidase subunit PaaD: paaD (SIO70_05255); ring-1,2-phenylacetyl-CoA epoxidase subunit PaaE: SIO70_03375.
Step 3: 2-(1,2-Epoxy-1,2-dihydrophenyl)acetyl-CoA <=> 2-Oxepin-2(3H)-ylideneacetyl-CoA (R09837, EC 5.3.3.18). Catalysed by 2-(1,2-epoxy-1,2-dihydrophenyl)acetyl-CoA isomerase: SIO70_04385.
Step 4: 2-Oxepin-2(3H)-ylideneacetyl-CoA <=> 3-Oxo-5,6-dehydrosuberyl-CoA semialdehyde. Reaction R09836. No gene is listed for this step.
Step 5: 3-Oxo-5,6-dehydrosuberyl-CoA semialdehyde <=> 3-Oxo-5,6-dehydrosuberyl-CoA. Reaction R09820. No gene is listed for this step.
Step 6: 3-Oxo-5,6-dehydrosuberyl-CoA <=> 5-Carboxy-2-pentenoyl-CoA. 3-Oxo-5,6-dehydrosuberyl-CoA + CoA <=> 5-Carboxy-2-pentenoyl-CoA + Acetyl-CoA (R09839, EC 2.3.1.223). Catalysed by 2-(1,2-epoxy-1,2-dihydrophenyl)acetyl-CoA isomerase: SIO70_04385.
Step 7: 5-Carboxy-2-pentenoyl-CoA <=> (3S)-3-Hydroxyadipyl-CoA. 5-Carboxy-2-pentenoyl-CoA + H2O <=> (3S)-3-Hydroxyadipyl-CoA (R06942, EC 4.2.1.17). Catalysed by enoyl-CoA hydratase: SIO70_27805.
Step 8: (3S)-3-Hydroxyadipyl-CoA <=> 3-Oxoadipyl-CoA. (3S)-3-Hydroxyadipyl-CoA + NAD+ <=> 3-Oxoadipyl-CoA + NADH + H+ (R06941, EC 1.1.1.157). Catalysed by 3-hydroxybutyryl-CoA dehydrogenase: SIO70_04820, SIO70_28820.
Step 9: 3-Oxoadipyl-CoA <=> Succinyl-CoA. Succinyl-CoA + Acetyl-CoA <=> CoA + 3-Oxoadipyl-CoA (R00829, EC 2.3.1.16). Catalysed by acetyl-CoA acyltransferase: SIO70_32490.

[Thiamine biosynthesis, prokaryotes, AIR (+ DXP/tyrosine) => TMP/TPP (module M00127, partly present)]
Step 1: Sulfur-carrier protein <=> Adenylyl-[sulfur-carrier protein]. Reaction R07459. No gene is listed for this step.
Step 2: Adenylyl-[sulfur-carrier protein] <=> Thiocarboxy-[sulfur-carrier protein]. Reaction R07461. No gene is listed for this step.
Step 3: New starting compound: L-Tyrosine <=> Iminoglycine. L-Tyrosine + S-Adenosyl-L-methionine + Reduced acceptor <=> Iminoglycine + 4-Cresol + 5'-Deoxyadenosine + L-Methionine + Acceptor (R10246, EC 4.1.99.19). Catalysed by 2-iminoacetate synthase: thiH (SIO70_04535).
Step 4: 1-Deoxy-D-xylulose 5-phosphate + Iminoglycine + Thiocarboxy-[sulfur-carrier protein] <=> 2-[(2R,5Z)-2-Carboxy-4-methylthiazol-5(2H)-ylidene]ethyl phosphate. 1-Deoxy-D-xylulose 5-phosphate + Iminoglycine + Thiocarboxy-[sulfur-carrier protein] <=> 2-[(2R,5Z)-2-Carboxy-4-methylthiazol-5(2H)-ylidene]ethyl phosphate + Sulfur-carrier protein + 2 H2O (R10247, EC 2.8.1.10). Catalysed by thiazole synthase: SIO70_04530.
Step 5: 2-[(2R,5Z)-2-Carboxy-4-methylthiazol-5(2H)-ylidene]ethyl phosphate <=> 2-(2-Carboxy-4-methylthiazol-5-yl)ethyl phosphate. Reaction R09977. No gene is listed for this step.
Step 6: New starting compound: Aminoimidazole ribotide <=> 4-Amino-2-methyl-5-(phosphooxymethyl)pyrimidine. Aminoimidazole ribotide + S-Adenosyl-L-methionine <=> 4-Amino-2-methyl-5-(phosphooxymethyl)pyrimidine + 5'-Deoxyadenosine + L-Methionine + Formate + CO (R03472, EC 4.1.99.17). Catalysed by phosphomethylpyrimidine synthase: thiC (SIO70_04515).
Step 7: 4-Amino-2-methyl-5-(phosphooxymethyl)pyrimidine <=> 4-Amino-5-hydroxymethyl-2-methylpyrimidine diphosphate. Reaction R04509 (thiD), as in step 3 of module M00899.
Step 8: 4-Amino-5-hydroxymethyl-2-methylpyrimidine diphosphate + 2-(2-Carboxy-4-methylthiazol-5-yl)ethyl phosphate <=> Thiamin monophosphate. 4-Amino-5-hydroxymethyl-2-methylpyrimidine diphosphate + 2-(2-Carboxy-4-methylthiazol-5-yl)ethyl phosphate <=> Thiamin monophosphate + Diphosphate + CO2 (R10712, EC 2.5.1.3). Catalysed by thiamine-phosphate pyrophosphorylase: SIO70_04520, SIO70_04525, thiE.
Step 9: Thiamin monophosphate <=> Thiamin diphosphate. ATP + Thiamin monophosphate <=> ADP + Thiamin diphosphate (R00617, EC 2.7.4.16). Catalysed by thiamine-monophosphate kinase: thiL (SIO70_06280).

[De novo pyrimidine biosynthesis, glutamine (+ PRPP) => UMP (module M00051, partly present)]
Step 1: L-Glutamine <=> Carbamoyl phosphate. 2 ATP + L-Glutamine + HCO3- + H2O <=> 2 ADP + Orthophosphate + L-Glutamate + Carbamoyl phosphate (R00575, EC 6.3.5.5). Catalysed by carbamoyl-phosphate synthase large subunit: carB (SIO70_05880); carbamoyl-phosphate synthase small subunit: carA (SIO70_09395).
Step 2: Carbamoyl phosphate <=> N-Carbamoyl-L-aspartate. Carbamoyl phosphate + L-Aspartate <=> Orthophosphate + N-Carbamoyl-L-aspartate (R01397, EC 2.1.3.2). Catalysed by aspartate carbamoyltransferase catalytic subunit: SIO70_16950.
Step 3: N-Carbamoyl-L-aspartate <=> (S)-Dihydroorotate. (S)-Dihydroorotate + H2O <=> N-Carbamoyl-L-aspartate (R01993, EC 3.5.2.3). Catalysed by dihydroorotase: SIO70_12250, SIO70_23850, SIO70_32295.
Step 4: (S)-Dihydroorotate <=> Orotate. (S)-Dihydroorotate + Quinone <=> Orotate + Hydroquinone (R01868, EC 1.3.5.2). Catalysed by dihydroorotate dehydrogenase: SIO70_32855.
Step 5: Orotate + 5-Phospho-alpha-D-ribose 1-diphosphate <=> Orotidine 5'-phosphate. Orotidine 5'-phosphate + Diphosphate <=> Orotate + 5-Phospho-alpha-D-ribose 1-diphosphate (R01870, EC 2.4.2.10). Catalysed by orotate phosphoribosyltransferase: pyrE (SIO70_27425).
Step 6: Orotidine 5'-phosphate <=> UMP. Orotidine 5'-phosphate <=> UMP + CO2 (R00965, EC 4.1.1.23). Catalysed by orotidine-5'-phosphate decarboxylase: pyrF (SIO70_28795).

[Arginine biosynthesis, glutamate => acetylcitrulline => arginine (module M00845, partly present)]
Step 1: L-Glutamate <=> N-Acetyl-L-glutamate. Reaction R00259. No gene is listed for this step.
Step 2: N-Acetyl-L-glutamate <=> N-Acetyl-L-glutamate 5-phosphate. ATP + N-Acetyl-L-glutamate <=> ADP + N-Acetyl-L-glutamate 5-phosphate (R02649, EC 2.7.2.8). Catalysed by acetylglutamate kinase: argB (SIO70_29195).
Step 3: N-Acetyl-L-glutamate 5-phosphate <=> N-Acetyl-L-glutamate 5-semialdehyde. N-Acetyl-L-glutamate 5-semialdehyde + Orthophosphate + NADP+ <=> N-Acetyl-L-glutamate 5-phosphate + NADPH + H+ (R03443, EC 1.2.1.38). Catalysed by N-acetyl-gamma-glutamyl-phosphate reductase: argC (SIO70_29210).
Step 4: N-Acetyl-L-glutamate 5-semialdehyde <=> N-Acetylornithine. N-Acetylornithine + 2-Oxoglutarate <=> N-Acetyl-L-glutamate 5-semialdehyde + L-Glutamate (R02283, EC 2.6.1.11). Catalysed by acetylornithine/N-succinyldiaminopimelate aminotransferase: SIO70_29205.
Step 5: N-Acetylornithine + Carbamoyl phosphate <=> N-Acetyl-L-citrulline. Reaction R07245. No gene is listed for this step.
Step 6: N-Acetyl-L-citrulline <=> L-Citrulline. N-Acetyl-L-citrulline + H2O <=> Acetate + L-Citrulline (R09107, EC 3.5.1.16). Catalysed by acetylornithine deacetylase: SIO70_29190.
Step 7: L-Citrulline + L-Aspartate <=> N-(L-Arginino)succinate. ATP + L-Citrulline + L-Aspartate <=> AMP + Diphosphate + N-(L-Arginino)succinate (R01954, EC 6.3.4.5). Catalysed by argininosuccinate synthase: SIO70_29215.
Step 8: N-(L-Arginino)succinate <=> L-Arginine + Fumarate. N-(L-Arginino)succinate <=> Fumarate + L-Arginine (R01086, EC 4.3.2.1). Catalysed by argininosuccinate lyase: argH (SIO70_29185).

[PreQ1 biosynthesis, GTP => 7-Aminomethyl-7-deazaguanine (module M00988, partly present)]
Step 1: GTP <=> Formamidopyrimidine nucleoside triphosphate. Reaction R00428 (folE), as in step 1 of module M00126.
Step 2: Formamidopyrimidine nucleoside triphosphate <=> 2,5-Diaminopyrimidine nucleoside triphosphate. Reaction R05046 (folE), as in step 2 of module M00126.
Step 3: 2,5-Diaminopyrimidine nucleoside triphosphate <=> 2,5-Diamino-6-(5'-triphosphoryl-3',4'-trihydroxy-2'-oxopentyl)-amino-4-oxopyrimidine. Reaction R05048 (folE), as in step 3 of module M00126.
Step 4: 2,5-Diamino-6-(5'-triphosphoryl-3',4'-trihydroxy-2'-oxopentyl)-amino-4-oxopyrimidine <=> 7,8-Dihydroneopterin 3'-triphosphate. Reaction R04639 (folE), as in step 4 of module M00126.
Step 5: 7,8-Dihydroneopterin 3'-triphosphate <=> 6-Carboxy-5,6,7,8-tetrahydropterin. 7,8-Dihydroneopterin 3'-triphosphate + H2O <=> 6-Carboxy-5,6,7,8-tetrahydropterin + Acetaldehyde + Triphosphate (R09959, EC 4.1.2.50). Catalysed by 6-pyruvoyltetrahydropterin/6-carboxytetrahydropterin synthase: SIO70_13940, SIO70_31650.
Step 6: 6-Carboxy-5,6,7,8-tetrahydropterin <=> 7-Carboxy-7-carbaguanine. 6-Carboxy-5,6,7,8-tetrahydropterin <=> 7-Carboxy-7-carbaguanine + Ammonia (R10002, EC 4.3.99.3). Catalysed by 7-carboxy-7-deazaguanine synthase: SIO70_31515.
Step 7: 7-Carboxy-7-carbaguanine <=> 7-Cyano-7-carbaguanine. Reaction R09978. No gene is listed for this step.
Step 8: 7-Cyano-7-carbaguanine <=> 7-Aminomethyl-7-carbaguanine. Reaction R07605. No gene is listed for this step.

[Shikimate pathway, phosphoenolpyruvate + erythrose-4P => chorismate (module M00022, partly present)]
Step 1: Phosphoenolpyruvate + D-Erythrose 4-phosphate <=> 2-Dehydro-3-deoxy-D-arabino-heptonate 7-phosphate. Reaction R01826. No gene is listed for this step.
Step 2: 2-Dehydro-3-deoxy-D-arabino-heptonate 7-phosphate <=> 3-Dehydroquinate. 2-Dehydro-3-deoxy-D-arabino-heptonate 7-phosphate <=> 3-Dehydroquinate + Orthophosphate (R03083, EC 4.2.3.4). Catalysed by 3-dehydroquinate synthase: aroB (SIO70_11085), SIO70_33060.
Step 3: 3-Dehydroquinate <=> 3-Dehydroshikimate. 3-Dehydroquinate <=> 3-Dehydroshikimate + H2O (R03084, EC 4.2.1.10). Catalysed by 3-dehydroquinate dehydratase II: aroQ (SIO70_12675).
Step 4: 3-Dehydroshikimate <=> Shikimate. Reaction R02413. No gene is listed for this step.
Step 5: Shikimate <=> Shikimate 3-phosphate. ATP + Shikimate <=> ADP + Shikimate 3-phosphate (R02412, EC 2.7.1.71). Catalysed by shikimate kinase: SIO70_27660.
Step 6: Shikimate 3-phosphate <=> 5-O-(1-Carboxyvinyl)-3-phosphoshikimate. Phosphoenolpyruvate + Shikimate 3-phosphate <=> Orthophosphate + 5-O-(1-Carboxyvinyl)-3-phosphoshikimate (R03460, EC 2.5.1.19). Catalysed by 3-phosphoshikimate 1-carboxyvinyltransferase: aroA (SIO70_11090).
Step 7: 5-O-(1-Carboxyvinyl)-3-phosphoshikimate <=> Chorismate. 5-O-(1-Carboxyvinyl)-3-phosphoshikimate <=> Chorismate + Orthophosphate (R01714, EC 4.2.3.5). Catalysed by chorismate synthase: SIO70_11095.

[Formaldehyde assimilation, serine pathway (module M00346, partly present)]
Step 1: Glycine <=> L-Serine. 5,10-Methylenetetrahydrofolate + Glycine + H2O <=> Tetrahydrofolate + L-Serine (R00945, EC 2.1.2.1). Catalysed by glycine hydroxymethyltransferase: glyA (SIO70_33215).
Step 2: L-Serine <=> Hydroxypyruvate. Reaction R00588. No gene is listed for this step.
Step 3: Hydroxypyruvate <=> D-Glycerate. Reaction R01388. No gene is listed for this step.
Step 4: D-Glycerate <=> 2-Phospho-D-glycerate. D-Glycerate + ATP <=> 2-Phospho-D-glycerate + ADP (R08572, EC 2.7.1.165). Catalysed by glycerate 2-kinase: SIO70_08775.
Step 5: 2-Phospho-D-glycerate <=> Phosphoenolpyruvate. Reaction R00658 (eno), as in step 9 of module M00001.
Step 6: Phosphoenolpyruvate <=> Oxaloacetate. Reaction R00345 (SIO70_08635), as in step 3 of module M00173.
Step 7: Oxaloacetate <=> (S)-Malate. Reaction R00342 (mdh), as in step 10 of module M00009.
Step 8: (S)-Malate <=> L-Malyl-CoA. Reaction R01256. No gene is listed for this step.
Step 9: L-Malyl-CoA <=> Glyoxylate. Reaction R00473. No gene is listed for this step.
Step 10: Glyoxylate <=> Glycine. Reaction R00588. No gene is listed for this step.

[Purine degradation, xanthine => urea (module M00546, partly present)]
Step 1: Xanthine <=> Urate. Reaction R02103 (SIO70_29975, SIO70_29980), as in step 7 of module M00958.
Step 2: Urate <=> 5-Hydroxyisourate. Urate + Oxygen + H2O <=> 5-Hydroxyisourate + Hydrogen peroxide (R02106, EC 1.7.3.3). Catalysed by urate oxidase: pucL (SIO70_29990).
Step 3: 5-Hydroxyisourate <=> 5-Hydroxy-2-oxo-4-ureido-2,5-dihydro-1H-imidazole-5-carboxylate. 5-Hydroxyisourate + H2O <=> 5-Hydroxy-2-oxo-4-ureido-2,5-dihydro-1H-imidazole-5-carboxylate (R06601, EC 3.5.2.17). Catalysed by 5-hydroxyisourate hydrolase: uraH (SIO70_30015).
Step 4: 5-Hydroxy-2-oxo-4-ureido-2,5-dihydro-1H-imidazole-5-carboxylate <=> (S)-Allantoin. 5-Hydroxy-2-oxo-4-ureido-2,5-dihydro-1H-imidazole-5-carboxylate <=> (S)-Allantoin + CO2 (R06604, EC 4.1.1.97). Catalysed by 2-oxo-4-hydroxy-4-carboxy-5-ureidoimidazoline decarboxylase: uraD (SIO70_30010).
Step 5: (S)-Allantoin <=> Allantoate. (S)-Allantoin + H2O <=> Allantoate (R02425, EC 3.5.2.5). Catalysed by allantoinase: allB (SIO70_29995).
Step 6: Allantoate <=> Urea. Reaction R02422. No gene is listed for this step.

[Trehalose biosynthesis, D-glucose-1P => trehalose (module M00565, partly present)]
Step 1: D-Glucose 1-phosphate <=> ADP-glucose. Reaction R00948 (SIO70_18515), as in step 3 of module M00854.
Step 2: ADP-glucose <=> Amylose. Reaction R02421 (SIO70_18510, SIO70_21705), as in step 4 of module M00854.
Step 3: Amylose <=> Starch. Reaction R02110 (glgB), as in step 5 of module M00854.
Step 4: Starch <=> Maltodextrin. Starch + n H2O <=> (n+1) Maltodextrin (R11261, EC 3.2.1.68). Catalysed by isoamylase: glgX (SIO70_22245).
Step 5: Maltodextrin <=> 1-alpha-D-[(1->4)-alpha-D-Glucosyl](n-1)-alpha-D-glucopyranoside. Reaction R01824. No gene is listed for this step.
Step 6: 1-alpha-D-[(1->4)-alpha-D-Glucosyl](n-1)-alpha-D-glucopyranoside <=> alpha,alpha-Trehalose. 1-alpha-D-[(1->4)-alpha-D-Glucosyl](n-1)-alpha-D-glucopyranoside + H2O <=> alpha,alpha-Trehalose + Maltodextrin (R11256, EC 3.2.1.141). Catalysed by maltooligosyltrehalose trehalohydrolase: treZ (SIO70_13655), treZ (SIO70_17760).

[NAD biosynthesis, tryptophan => quinolinate => NAD (module M00912, partly present)]
Step 1: L-Tryptophan <=> L-Formylkynurenine. L-Tryptophan + Oxygen <=> L-Formylkynurenine (R00678, EC 1.13.11.11). Catalysed by tryptophan 2,3-dioxygenase: SIO70_06205.
Step 2: L-Formylkynurenine <=> L-Kynurenine. Reaction R01959. No gene is listed for this step.
Step 3: L-Kynurenine <=> 3-Hydroxy-L-kynurenine. Reaction R01960. No gene is listed for this step.
Step 4: 3-Hydroxy-L-kynurenine <=> 3-Hydroxyanthranilate. 3-Hydroxy-L-kynurenine + H2O <=> 3-Hydroxyanthranilate + L-Alanine (R02668, EC 3.7.1.3). Catalysed by kynureninase: kynU (SIO70_07080).
Step 5: 3-Hydroxyanthranilate <=> 2-Amino-3-carboxymuconate semialdehyde. Reaction R02665. No gene is listed for this step.
Step 6: 2-Amino-3-carboxymuconate semialdehyde <=> Quinolinate. Quinolinate + H2O <=> 2-Amino-3-carboxymuconate semialdehyde (R04293). Non-enzymatic.
Step 7: Quinolinate <=> Nicotinate D-ribonucleotide. Reaction R03348 (nadC), as in step 3 of module M00115.
Step 8: Nicotinate D-ribonucleotide <=> Deamino-NAD+. Reaction R03005 (nadD, SIO70_04440), as in step 4 of module M00115.
Step 9: Deamino-NAD+ <=> NAD+. Reaction R00257 (SIO70_02685), as in step 5 of module M00115.

[Glucuronate degradation, glucuronate => pyruvate + glyceraldehyde-3P (module M00061, partly present)]
Step 1: D-Glucuronate <=> D-Fructuronate (R01482, EC 5.3.1.12). Catalysed by glucuronate isomerase: uxaC.
Step 2: D-Fructuronate <=> D-Mannonate. Reaction R02454. No gene is listed for this step.
Step 3: D-Mannonate <=> 2-Dehydro-3-deoxy-D-gluconate. D-Mannonate <=> 2-Dehydro-3-deoxy-D-gluconate + H2O (R05606, EC 4.2.1.8). Catalysed by mannonate dehydratase: uxuA (SIO70_08770).
Step 4: 2-Dehydro-3-deoxy-D-gluconate <=> 2-Dehydro-3-deoxy-6-phospho-D-gluconate. Reaction R01541 (SIO70_31035), as in step 4 of module M00631.
Step 5: 2-Dehydro-3-deoxy-6-phospho-D-gluconate <=> Pyruvate + D-Glyceraldehyde 3-phosphate. Reaction R05605 (eda), as in step 5 of module M00631.

[Molybdenum cofactor biosynthesis, GTP => molybdenum cofactor (module M00880, partly present)]
Step 1: GTP <=> (8S)-3',8-Cyclo-7,8-dihydroguanosine 5'-triphosphate. GTP + S-Adenosyl-L-methionine + Reduced acceptor <=> (8S)-3',8-Cyclo-7,8-dihydroguanosine 5'-triphosphate + 5'-Deoxyadenosine + L-Methionine + Acceptor (R09394, EC 4.1.99.22). Catalysed by GTP 3',8-cyclase: moaA (SIO70_02660).
Step 2: (8S)-3',8-Cyclo-7,8-dihydroguanosine 5'-triphosphate <=> Precursor Z. (8S)-3',8-Cyclo-7,8-dihydroguanosine 5'-triphosphate + H2O <=> Precursor Z + Diphosphate (R11372, EC 4.6.1.17). Catalysed by cyclic pyranopterin monophosphate synthase: moaC (SIO70_02635).
Step 3: Precursor Z <=> Molybdopterin. Precursor Z + 2 Thiocarboxy-[sulfur-carrier protein] <=> Molybdopterin + 2 Sulfur-carrier protein (R09395, EC 2.8.1.12). Catalysed by molybdopterin synthase catalytic subunit: SIO70_02645.
Step 4: Molybdopterin <=> Adenylated molybdopterin. Reaction R09726. No gene is listed for this step.
Step 5: Adenylated molybdopterin <=> Molybdoenzyme molybdenum cofactor. Adenylated molybdopterin + Molybdate <=> Molybdoenzyme molybdenum cofactor + AMP + H2O (R09735, EC 2.10.1.1). Catalysed by molybdopterin molybdotransferase: SIO70_02630.
